One subsystem of JB_bin_5_pep (JianfengLiu1/Biohydrogen_GEMs_iMeta), a genome-scale metabolic model of an organism or community that the file does not name: 4 reactions and 3 genes.
The model file names no subsystems; reactions are grouped by the subsystem or pathway that their identifiers have in BiGG, VMH, KEGG or MetaCyc, so a group may be only a fragment of its pathway.

1. Fatty acid biosynthesis (n-C14:1)
   Dodecanoyl-ACP (n-C12:0ACP) + 2 H+ + Malonyl-[acyl-carrier protein] + NADPH → Acyl carrier protein + CO2 + H2O + NADP+ + Cis-tetradec-7-enoyl-[acyl-carrier protein] (n-C14:1)  (cytosol)
   Genes: JB_bin_5_GM000396 or (JB_bin_5_GM000396 and JB_bin_5_GM001107)

2. B-ketoacyl synthetase (octadecanoate), EC 2.3.1.41
   Acetyl-CoA + 23 H+ + 8 Malonyl CoA + 16 NADPH → 8 CO2 + 9 CoA + 7 H2O + 16 NADP+ + Octadecanoate (n-C18:0)  (cytosol)
   Genes: JB_bin_5_GM000312 and JB_bin_5_GM000396 and JB_bin_5_GM001107

3. B-ketoacyl synthetase (n-C18:1)
   Acetyl-CoA + 22 H+ + 8 Malonyl CoA + 15 NADPH → 8 CO2 + 9 CoA + 7 H2O + 15 NADP+ + Octadecenoate (n-C18:1)  (cytosol)
   Genes: JB_bin_5_GM000312 and JB_bin_5_GM000396 and JB_bin_5_GM001107

4. B-ketoacyl synthetase (n-C16:1)
   Acetyl-CoA + 19 H+ + 7 Malonyl CoA + 13 NADPH → 7 CO2 + 8 CoA + 6 H2O + Hexadecenoate (n-C16:1) + 13 NADP+  (cytosol)
   Genes: JB_bin_5_GM000312 and JB_bin_5_GM000396 and JB_bin_5_GM001107

Genes: JB_bin_5_GM000396, JB_bin_5_GM001107, JB_bin_5_GM000312

Subsystem: Fatty acid synthesis